One subsystem of AGORA2 Enterococcus faecalis B1618, a genome-scale metabolic model of Enterococcus faecalis B1618, version 2.01: 17 reactions and 23 genes.

1. acetaldehyde dehydrogenase (acetylating), EC 1.2.1.10
   Acetaldehyde + CoA + NAD+ <=> Acetyl-CoA + H+ + NADH  (cytosol)
   Genes: S9A_RS08420 or S9A_RS12025
   MetaNetX MNXR353

2. Acetyl-CoA:carbon-dioxide ligase (ADP-forming), EC 6.4.1.2
   Acetyl-CoA + Carboxybiotin-carboxyl-carrier protein => Holocarboxylase (biotin covalent bound to Lys residue of apoC) + Malonyl-CoA  (cytosol)
   Genes: S9A_RS17520 and S9A_RS17525
   MetaNetX MNXR48676

3. Pyruvate-flavodoxin oxidoreductase (EC 1.2.7.-), EC 1.2.7.1
   Acetyl-CoA + CO2 + Reduced ferredoxin <=> CoA + Oxidized ferredoxin + H+ + Pyruvate  (cytosol)
   Genes: S9A_RS16045 or S9A_RS14575
   MetaNetX MNXR84837

4. pyruvate formate lyase, EC 2.3.1.54
   CoA + Pyruvate => Acetyl-CoA + Formate  (cytosol)
   Genes: S9A_RS11970 or S9A_RS11965
   MetaNetX MNXR4175

5. phosphotransacetylase, EC 2.3.1.8
   Acetyl-CoA + phosphate <=> Acetyl phosphate + CoA  (cytosol)
   Genes: S9A_RS08665
   MetaNetX MNXR4502

6. acetate kinase, EC 2.7.2.1
   Acetate + ATP <=> Acetyl phosphate + ADP  (cytosol)
   Genes: S9A_RS13700
   MetaNetX MNXR390

7. alcohol dehydrogenase (glycerol), EC 1.1.1.1
   D-Glyceraldehyde + H+ + NADH <=> Glycerol + NAD+  (cytosol)
   Genes: S9A_RS12965 or S9A_RS12070 or S9A_RS08420
   MetaNetX MNXR68334

8. alcohol dehydrogenase (butanol), EC 1.1.1.-
   butanol + NAD+ <=> Butanal + H+ + NADH  (cytosol)
   Genes: S9A_RS04865 and unknown gene
   MetaNetX MNXR15352

9. Dihydroxyacetone phosphotransferase, EC 2.7.1.121
   glycerone + Phosphoenolpyruvate => Dihydroxyacetone phosphate + Pyruvate  (cytosol)
   Genes: S9A_RS10755 or S9A_RS10755 or S9A_RS10765 or S9A_RS10760
   MetaNetX MNXR1539

10. Methylglyoxal Synthase, EC 4.2.3.3
   Dihydroxyacetone phosphate => methylglyoxal + phosphate  (cytosol)
   Genes: S9A_RS08615
   Rhea 17940; KEGG R01016; MetaNetX MNXR101551

11. Lactoylglutathione Lyase, EC 4.4.1.5
   Reduced glutathione + methylglyoxal => (R)-S-lactoylglutathionate(1-)  (cytosol)
   Genes: S9A_RS09680
   Rhea 19072; KEGG R02530; MetaNetX MNXR100355

12. Hydroxyacylglutathione Hydrolase, EC 3.1.2.6
   H2O + (R)-S-lactoylglutathionate(1-) => Reduced glutathione + H+ + D-lactate  (cytosol)
   Genes: S9A_RS15615
   Rhea 25248; KEGG R01736; MetaNetX MNXR100353

13. Lactaldehyde Dehydrogenase, EC 1.2.1.22
   H2O + (S)-lactaldehyde + NAD+ => 2 H+ + L-lactate + NADH  (cytosol)
   Genes: S9A_RS05145
   Rhea 14280; KEGG R01446; MetaNetX MNXR101018

14. L-Lactate dehydrogenase, irreversible
   2 Ferricytochrome c + L-lactate => 2 Ferrocytochrome C + 2 H+ + Pyruvate  (cytosol)
   Genes: S9A_RS05150 or S9A_RS07210

15. L-Lactate dehydrogenase (ubiquinone), EC 1.1.2.3
   L-lactate + Ubiquinone-8 => Pyruvate + Ubiquinol-8  (cytosol)
   Genes: S9A_RS05150 or S9A_RS07210
   MetaNetX MNXR55668

16. L-Lactate dehydrogenase (menaquinone), EC 1.1.2.3
   L-lactate + Menaquinone 8 => Menaquinol 8 + Pyruvate  (cytosol)
   Genes: S9A_RS05150 or S9A_RS07210
   MetaNetX MNXR69304

17. Malic Enzyme (NADP), EC 1.1.1.40
   L-malate + NADP+ => CO2 + NADPH + Pyruvate  (cytosol)
   Genes: S9A_RS10005
   Rhea 18256; KEGG R00216; MetaNetX MNXR101443

Genes: S9A_RS08420, S9A_RS12025, S9A_RS17520, S9A_RS17525, S9A_RS13700, S9A_RS12965, S9A_RS12070, S9A_RS04865, S9A_RS10755, S9A_RS10765, S9A_RS10760, S9A_RS15615, S9A_RS05145, S9A_RS09680, S9A_RS05150, S9A_RS07210, S9A_RS10005, S9A_RS08615, S9A_RS11970, S9A_RS11965, S9A_RS16045, S9A_RS14575, S9A_RS08665

Subsystem: Pyruvate metabolism